The Consensus Genome-Scale Metabolic Model of Yeast (hongzhonglu/digital_cell_course): Lysine metabolism
Organism: Saccharomyces cerevisiae S288C
7 reactions and 10 genes.

- 2-oxoadipic acid + L-glutamate <-> 2-oxoglutarate + L-2-aminoadipate in the cytoplasm. 2-aminoadipate transaminase (EC 2.6.1.39, 2.6.1.57, 2.6.1.7), encoded by YER152C or ARO8 [YGL202W] or BNA3 [YJL060W]. PMID 10714900, 19342587.
- ATP + H+ + L-2-aminoadipate + NADPH -> AMP + diphosphate + L-allysine + NADP(+) in the cytoplasm. L-aminoadipate-semialdehyde dehydrogenase (NADPH) (EC 1.2.1.31, 1.2.1.95, 2.7.8.7), encoded by LYS2 [YBR115C] and LYS5 [YGL154C]. PMID 3928261.
- H+ + L-allysine + L-glutamate + NADPH -> H2O + L-saccharopine + NADP(+) in the cytoplasm. saccharopine dehydrogenase (NADP, L-glutamate forming) (EC 1.5.1.10), encoded by LYS9 [YNR050C]. PMID 3123231.
- H2O + L-saccharopine + NAD -> 2-oxoglutarate + H+ + L-lysine + NADH in the cytoplasm. saccharopine dehydrogenase (NAD, L-lysine forming) (EC 1.5.1.7), encoded by LYS1 [YIR034C]. PMID 3928261.
- homocitrate <-> but-1-ene-1,2,4-tricarboxylic acid + H2O in the mitochondrion. 2-methylcitrate dehydratase (EC 4.2.1.36), encoded by LYS4 [YDR234W]. PMID 5908136. MetaNetX ID curated (PR #220)
- but-1-ene-1,2,4-tricarboxylic acid + H2O <-> homoisocitrate in the mitochondrion. homoacontinate hydratase (EC 4.2.1.36), encoded by ACO2 [YJL200C] or LYS4 [YDR234W]. PMID 2507177.
- homoisocitrate + NAD -> 2-oxoadipic acid + CO2 + NADH in the mitochondrion. homoisocitrate dehydrogenase (EC 1.1.1.87), encoded by LYS12 [YIL094C]. PMID 10714900. model.S(606,430) curated (PR #222)

Genes: YER152C, ARO8, BNA3, LYS4, ACO2, LYS12, LYS2, LYS5, LYS1, LYS9